KBase model GCF_001465835.2: Valine, leucine and isoleucine degradation
Organism: Planococcus kocurii
21 reactions and 24 genes.
The model file names no subsystems; reactions are grouped by the subsystem or pathway that their identifiers have in BiGG, VMH, KEGG or MetaCyc, so a group may be only a fragment of its pathway.

- NAD + 2-methyl-3-hydroxy-butyryl-CoA ⇌ NADH + H+ + 2-Methylacetoacetyl-CoA in the cytosol. (2S,3S)-3-hydroxy-2-methylbutanoyl-CoA:NAD+ oxidoreductase (EC 1.1.1.178, 1.1.1.35), encoded by AUO94_RS03200 and AUO94_RS10760 and AUO94_RS06405 and AUO94_RS10765.
- Acetyl-CoA + Propionyl-CoA ⇌ CoA + 2-Methylacetoacetyl-CoA in the cytosol. acetyl-CoA:propanoyl-CoA 2-C-acetyltransferase (EC 2.3.1.16, 2.3.1.9), encoded by AUO94_RS12000 or (AUO94_RS15065 and AUO94_RS06410 and AUO94_RS03195).
- Dihydrolipoamide + Isobutyryl-CoA ⇌ CoA + S-(2-Methylpropionyl)-dihydrolipoamide in the cytosol. 2-methylpropanoyl-CoA:enzyme N6-(dihydrolipoyl)lysine S-(2-methylpropanoyl)transferase (EC 2.3.1.168), encoded by AUO94_RS00915.
- Lipoamide + 2-Methyl-1-hydroxypropyl-TPP ⇌ TPP + S-(2-Methylpropionyl)-dihydrolipoamide in the cytosol. rxn07431 (EC 1.2.4.4), encoded by AUO94_RS00925 and AUO94_RS00920.
- TPP + H+ + 3MOP → CO2 + 2-Methyl-1-hydroxybutyl-TPP in the cytosol. rxn07434 (EC 1.2.4.4), encoded by AUO94_RS00925 and AUO94_RS00920.
- Lipoamide + 2-Methyl-1-hydroxybutyl-TPP ⇌ TPP + S-(2-Methylbutanoyl)-dihydrolipoamide-E in the cytosol. rxn07435 (EC 1.2.4.4), encoded by AUO94_RS00925 and AUO94_RS00920.
- Lipoamide + 3-Methyl-1-hydroxybutyl-TPP ⇌ TPP + S-(3-Methylbutanoyl)-dihydrolipoamide-E in the cytosol. rxn07433 (EC 1.2.4.4), encoded by AUO94_RS00925 and AUO94_RS00920.
- TPP + H+ + 3-Methyl-2-oxobutanoate → CO2 + 2-Methyl-1-hydroxypropyl-TPP in the cytosol. rxn07430 (EC 1.2.4.4), encoded by AUO94_RS00925 and AUO94_RS00920.
- TPP + H+ + 4MOP → CO2 + 3-Methyl-1-hydroxybutyl-TPP in the cytosol. rxn07432 (EC 1.2.4.4), encoded by AUO94_RS00925 and AUO94_RS00920.
- Dihydrolipoamide + Isovaleryl-CoA ⇌ CoA + S-(3-Methylbutanoyl)-dihydrolipoamide-E in the cytosol. 3-methylbutanoyl-CoA:enzyme N6-(dihydrolipoyl)lysine S-(3-methylbutanoyl)transferase (EC 2.3.1.168), encoded by AUO94_RS00915.
- Dihydrolipoamide + 2-Methylbutyryl-CoA ⇌ CoA + S-(2-Methylbutanoyl)-dihydrolipoamide-E in the cytosol. (S)-2-methylbutanoyl-CoA:enzyme N6-(dihydrolipoyl)lysine S-(2-methylbutanoyl)transferase (EC 2.3.1.168), encoded by AUO94_RS00915.
- 2-Oxoglutarate + L-Isoleucine ⇌ L-Glutamate + 3MOP in the cytosol. L-Isoleucine:2-oxoglutarate aminotransferase (EC 2.6.1.42), encoded by AUO94_RS08140 and AUO94_RS09255.
- 2-Oxoglutarate + L-Valine ⇌ L-Glutamate + 3-Methyl-2-oxobutanoate in the cytosol. L-Valine:2-oxoglutarate aminotransferase (EC 2.6.1.42, 2.6.1.6), encoded by AUO94_RS08140 and AUO94_RS09255.
- 2-Oxoglutarate + L-Leucine ⇌ L-Glutamate + 4MOP in the cytosol. L-Leucine:2-oxoglutarate aminotransferase (EC 2.6.1.42, 2.6.1.6, 2.6.1.67), encoded by AUO94_RS08140 and AUO94_RS09255.
- H2O + NAD + L-Leucine ⇌ NADH + NH3 + H+ + 4MOP in the cytosol. L-leucine:NAD+ oxidoreductase(deaminating) (EC 1.4.1.9), encoded by AUO94_RS00940.
- H2O + NAD + L-Valine ⇌ NADH + NH3 + H+ + 3-Methyl-2-oxobutanoate in the cytosol. L-Valine:NAD+ oxidoreductase(deaminating) (EC 1.4.1.-, 1.4.1.23, 1.4.1.9), encoded by AUO94_RS00940.
- H2O + Methacrylyl-CoA ⇌ (S)-3-Hydroxyisobutyryl-CoA in the cytosol. (S)-3-Hydroxyisobutyryl-CoA hydro-lyase (EC 4.2.1.17), encoded by AUO94_RS11210 and AUO94_RS01980 and AUO94_RS03450 and AUO94_RS14290.
- 2-methyl-3-hydroxy-butyryl-CoA ⇌ H2O + Tiglyl-CoA in the cytosol. (2S,3S)-3-Hydroxy-2-methylbutanoyl-CoA hydro-liase (EC 4.2.1.17), encoded by (AUO94_RS11210 and AUO94_RS01980 and AUO94_RS03450 and AUO94_RS14290) or AUO94_RS03200.
- L-methylmalonyl-CoA ⇌ D-methylmalonyl-CoA in the cytosol. Methylmalonyl-CoA epimerase (EC 5.1.99.1), encoded by AUO94_RS00885.
- L-methylmalonyl-CoA ⇌ Succinyl-CoA in the cytosol. (R)-Methylmalonyl-CoA CoA-carbonylmutase (EC 5.4.99.2), encoded by AUO94_RS12025 and AUO94_RS00910 and AUO94_RS00905.
- ATP + H2CO3 + Dimethylacryloyl-CoA ⇌ ADP + Phosphate + H+ + 3-Methylglutaconyl-CoA in the cytosol. 3-Methylcrotonoyl-CoA:carbon-dioxide ligase (ADP-forming) (EC 6.4.1.4), encoded by AUO94_RS14295 and AUO94_RS14305.